Biosynthesis of ansamycins in Streptomyces albus J1074
Subsystem of KEGG-1 (Salb-GEM), a genome-scale metabolic model of Streptomyces albus J1074. It holds 3 reactions and 5 genes.

1. sedoheptulose-7-phosphate:D-glyceraldehyde-3-phosphate glycolaldehydetransferase; (R06590), EC 2.2.1.1
   D-Ribose 5-phosphate + Aminofructose 6-phosphate <=> Sedoheptulose 7-phosphate + Iminoerythrose 4-phosphate  (system)
   Genes: WP_003947452.1
   Note: Included by getKEGGModelFromOrganism (using HMMs)

2. phosphoenolpyruvate:imino-D-erythrose-4-phosphate C-(1-carboxyvinyl)transferase (phosphate hydrolysing, 2-carboxy-2-oxoethyl-forming) (R06591)
   H2O + Phosphoenolpyruvate + Iminoerythrose 4-phosphate <=> Orthophosphate + AminoDAHP  (system)
   Genes: WP_003947612.1 or WP_015506852.1
   Note: Included by getKEGGModelFromOrganism (using HMMs)

3. R09854
   2-Methylpropanoyl-CoA + N-Demethyl-desepoxymaytansinol <=> CoA + N-Demethyl-desepoxyansamitocin P-3  (system)
   Genes: WP_003951738.1 or WP_003951757.1
   Note: Included by getKEGGModelFromOrganism (using HMMs)

Genes: WP_003947452.1, WP_003947612.1, WP_015506852.1, WP_003951738.1, WP_003951757.1